Citrate cycle (TCA cycle) in Gardnerella vaginalis
Subsystem of 2702.482 (emmamglass/bacterialvaginosis_interactions), a genome-scale metabolic model of Gardnerella vaginalis. It holds 4 reactions and 4 genes.
The model file names no subsystems; reactions are grouped by the subsystem or pathway that their identifiers have in BiGG, VMH, KEGG or MetaCyc, so a group may be only a fragment of its pathway.
The model names genes by KEGG entries, such as gva:HMPREF0424_0636. These are probably homologs, not this organism's own genes.

1. Complex_II, EC 1.3.5.1
   Q + Succinate ⇌ QH2 + Fumarate  (cytosol)
   Genes: gva:HMPREF0424_0636 or gva:HMPREF0424_0867

2. Fumarate Hydratase, EC 4.2.1.2
   L-Malate ⇌ H2O + Fumarate  (cytosol)
   Genes: ccv:CCV52592_0433

3. Malate Dehydrogenase (Nad), EC 1.1.1.299, 1.1.1.37
   NAD + L-Malate ⇌ NADH + Oxaloacetate + H+  (cytosol)
   Genes: gva:HMPREF0424_0584

4. Acetyl-Coa:Oxaloacetate C-Acetyltransferase (Thioester-Hydrolysing), EC 2.3.3.1, 2.3.3.16, 2.3.3.3
   H2O + Acetyl-CoA + Oxaloacetate → Citrate + CoA + H+  (cytosol)

Genes: gva:HMPREF0424_0636, gva:HMPREF0424_0867, ccv:CCV52592_0433, gva:HMPREF0424_0584